One subsystem of ecModel_batch (SysBioChalmers/EnzymeConstrained_humanModels), a genome-scale metabolic model of Homo sapiens: 13 reactions and 3 genes.

1. Hydroxylation of 3- (3-Hydroxyphenyl)Propionate, EC 3.1.1.4
   H+ + NADPH + O2 + 3-(3-Hydroxy-Phenyl)Propionate -> H2O + NADP+ + 3-(3-Hydroxy-Phenyl)Propionate Hydroxy Derivative  (cytosol)

2. Glucuronidation of 3- (3-Hydroxyphenyl)Propionate Hydroxy Derivative
   UDP-glucuronate + 3-(3-Hydroxy-Phenyl)Propionate Hydroxy Derivative -> H+ + UDP + 3-(3-Hydroxy-Phenyl)Propionate Hydroxy Derivative Glucuronide  (cytosol)

3. Phenylacetate Coenzyme A Ligase, Mitochondrial
   ATP + CoA + phenylacetate -> AMP + PPi + phenylacetyl-CoA  (mitochondria)

4. Glycine-N-Acetyltransferase (No1)
   glycine [mitochondria] + phenylacetyl-CoA [mitochondria] + 8.6806e-05 prot_Q6IB77 [extracellular] -> CoA [mitochondria] + H+ [mitochondria] + Phenylacetylglycine [mitochondria]
   Genes: GLYAT

5. Glycine-N-Acetyltransferase (reversible) (No1)
   CoA [mitochondria] + H+ [mitochondria] + Phenylacetylglycine [mitochondria] + 2.1411e-05 prot_Q6IB77 [extracellular] -> glycine [mitochondria] + phenylacetyl-CoA [mitochondria]
   Genes: GLYAT

6. Formation of Phenyl-Lactate, EC 1.1.1.28
   NAD+ + Phenyllactate -> H+ + NADH + phenylpyruvate  (cytosol)

7. Formation of Phenyl-Lactate (reversible), EC 1.1.1.28
   H+ + NADH + phenylpyruvate -> NAD+ + Phenyllactate  (cytosol)

8. Phenylalanine Transaminase, Mitochondrial (arm)
   AKG + phenylalanine -> pmet_PHETA1m  (mitochondria)
   Genes: GOT2 or TAT

9. Phenylalanine Transaminase, Mitochondrial (No1)
   6.3131e-07 prot_P00505 [extracellular] + pmet_PHETA1m [mitochondria] -> glutamate [mitochondria] + phenylpyruvate [mitochondria]
   Genes: GOT2

10. Phenylalanine Transaminase, Mitochondrial (reversible) (arm)
   glutamate + phenylpyruvate -> pmet_PHETA1m_REV  (mitochondria)
   Genes: GOT2 or TAT

11. Phenylalanine Transaminase, Mitochondrial (reversible) (No1)
   2.5253e-06 prot_P00505 [extracellular] + pmet_PHETA1m_REV [mitochondria] -> AKG [mitochondria] + phenylalanine [mitochondria]
   Genes: GOT2

12. Phenylalanine Transaminase, Mitochondrial (reversible) (No2)
   0.00010443 prot_P17735 [extracellular] + pmet_PHETA1m_REV [mitochondria] -> AKG [mitochondria] + phenylalanine [mitochondria]
   Genes: TAT

13. Phenylalanine Transaminase, Mitochondrial (No2)
   3.3467e-06 prot_P17735 [extracellular] + pmet_PHETA1m [mitochondria] -> glutamate [mitochondria] + phenylpyruvate [mitochondria]
   Genes: TAT

Subsystem: Phenylalanine metabolism